toxoflavin biosynthesis in an organism or community that the file does not name
Subsystem of C_acetobutylicum (DriesClose/Validation-PaRMMoSaHN), a genome-scale metabolic model of an organism or community that the file does not name. It holds 5 reactions and 2 genes.

- 3 H2O + GTP => PPi + 3 H+ + Formate + 2,5-Diamino-6-(5'-phosphoribosylamino)-4-pyrimidineone in the cytosol. GTP 7,8-8,9-dihydrolase (diphosphate-forming) (EC 3.5.4.25), encoded by BCPNCO_03200.
- H2O + H+ + 2,5-Diamino-6-(5'-phosphoribosylamino)-4-pyrimidineone => NH3 + 5-Amino-6--5-phosphoribosylaminouracil in the cytosol. 2,5-Diamino-6-hydroxy-4-(5-phosphoribosylamino)-pyrimidine 2-aminohydrolase (EC 3.5.4.26), encoded by BCPNCO_03190.
- NADP + 5-Amino-6--5-phosphoribitylaminouracil <=> H+ + NADPH + 5-Amino-6--5-phosphoribosylaminouracil in the cytosol. 5-amino-6-(5-phosphoribitylamino)uracil:NADP+ 1'-oxidoreductase (EC 1.1.1.193), encoded by BCPNCO_03190.
- H2O + H+ + 2,5-diamino-6-ribitylamino-4(3H)-pyrimidinone 5'-phosphate => NH3 + 5-Amino-6--5-phosphoribitylaminouracil in the cytosol. 2,5-diamino-6-ribitylamino-4(3H)-pyrimidinone 5'-phosphate deaminase (EC 3.5.4.26), encoded by BCPNCO_03190.
- H2O + 5-Amino-6--5-phosphoribitylaminouracil => Phosphate + 4--1-D-Ribitylamino-5-aminouracil in the cytosol. pyrimidine phosphatase (EC 3.1.3.104), no gene assigned.